AGORA2 Acinetobacter lwoffii TG19636: Miscellaneous
Organism: Acinetobacter lwoffii TG19636
13 reactions and 35 genes.

1. alpha-amino acid:NADP+ oxidoreductase (deaminating)
   alpha-Amino acid + Water + Nicotinamide adenine dinucleotide phosphate ⇌ 2-Oxocarboxylate + Nicotinamide adenine dinucleotide phosphate - reduced + Ammonium  (cytosol)
   Genes: WP_004279649.1

2. ADP:alpha-D-aldose-1-phosphate adenylyltransferase
   ADP + beta-L-Aldose 1-phosphate ⇌ ADP-aldose + hydrogenphosphate  (cytosol)
   Genes: WP_004730250.1

3. cyclic 2,3-diphosphoglycerate synthase
   2,3-bisphosphonato-D-glycerate(5-) + ATP + proton ⇌ ADP + Cyclic 2,3-bisphospho-D-glycerate + hydrogenphosphate  (cytosol)
   Genes: B799_RS0106610 or WP_005266267.1

4. D-Glyceraldehyde 3-phosphate phosphatase
   L-arginine + Glyceraldehyde 3-phosphate ⇌ proton + L-N2-(2-Carboxyethyl)arginine + hydrogenphosphate  (cytosol)
   Genes: B799_RS0117580 or WP_005262612.1

5. Carboxylic Acid Dissociation, EC 4.2.1.1
   Carbon dioxide + Water ⇌ proton + Bicarbonate  (cytosol)
   Genes: B799_RS0105460 or B799_RS0107930

6. Peptidylproline Cis-Trans-Isomerase, EC 5.2.1.8
   Peptidylproline-(Omega=0) ⇌ Peptidylproline-(Omega=180)  (cytosol)
   Genes: PYW33_RS03755 [WP_004280661.1] or PYW33_RS15030 [WP_004281217.1]

7. Aminoacyl-tRNA Aminoacylhydrolase, EC 3.1.1.29
   N-Substituted-Aminoacyl-tRNA + Water → N-Substituted-Amino-Acid + tRNA  (cytosol)
   Genes: B799_RS0104855

8. alcohol:NAD+ oxidoreductase
   2-Hydroxymethylnaphthalene + Nicotinamide adenine dinucleotide ⇌ 2-Naphthaldehyde + proton + Nicotinamide adenine dinucleotide - reduced  (cytosol)
   Genes: WP_004278811.1 or B799_RS0101340 or B799_RS0105125 or WP_004281959.1 or B799_RS0117065 or WP_004281843.1 or PYW33_RS03875 [WP_004280629.1] or WP_005222137.1 or B799_RS0107035 or B799_RS0101015 or B799_RS0114510 or PYW33_RS15375 [WP_004281840.1] or WP_004281844.1

9. alcohol:NAD+ oxidoreductase
   1-Hydroxymethylnaphthalene + Nicotinamide adenine dinucleotide ⇌ 1-Naphthaldehyde + proton + Nicotinamide adenine dinucleotide - reduced  (cytosol)
   Genes: PYW33_RS03875 [WP_004280629.1] or B799_RS0101015 or B799_RS0107035 or WP_005222137.1 or WP_004281844.1 or B799_RS0114510 or PYW33_RS15375 [WP_004281840.1] or B799_RS0101340 or WP_004278811.1 or B799_RS0105125 or B799_RS0117065 or WP_004281959.1 or WP_004281843.1

10. primary_alcohol:NAD+ oxidoreductase
   Primary alcohol + Nicotinamide adenine dinucleotide ⇌ Aldehyde + proton + Nicotinamide adenine dinucleotide - reduced  (cytosol)
   Genes: WP_004281843.1 or WP_004281959.1 or B799_RS0117065 or WP_004278811.1 or B799_RS0101340 or B799_RS0105125 or B799_RS0114510 or PYW33_RS15375 [WP_004281840.1] or WP_004281844.1 or WP_005222137.1 or B799_RS0107035 or B799_RS0101015 or PYW33_RS03875 [WP_004280629.1]

11. [Acetyl-CoA carboxylase] phosphate phosphohydrolase
   [Acetyl-CoA carboxylase] phosphate + Water ⇌ [Acetyl-CoA carboxylase] + proton + hydrogenphosphate  (cytosol)
   Genes: WP_005268172.1 or WP_005267611.1

12. Peroxidase (Multiple Substrates), EC 1.11.1.21, 1.11.1.6, 1.11.1.7
   Hydrogen peroxide + methanol → formaldehyde + 2 Water  (cytosol)
   Genes: (B799_RS0100640 or WP_005102997.1 or B799_RS0107455 or B799_RS0115530 or B799_RS0104725 or B799_RS0104980 or B799_RS0103120) or (B799_RS0104735 or B799_RS0104730)

13. Secondary_alcohol:NAD+ oxidoreductase
   Secondary alcohol + Nicotinamide adenine dinucleotide ⇌ proton + Ketone + Nicotinamide adenine dinucleotide - reduced  (cytosol)
   Genes: B799_RS0101015 or B799_RS0107035 or WP_005222137.1 or PYW33_RS03875 [WP_004280629.1] or WP_004281844.1 or B799_RS0114510 or PYW33_RS15375 [WP_004281840.1] or WP_004278811.1 or B799_RS0105125 or B799_RS0101340 or WP_004281843.1 or B799_RS0117065 or WP_004281959.1

Genes: WP_004279649.1, WP_004730250.1, B799_RS0106610, WP_005266267.1, B799_RS0117580, WP_005262612.1, B799_RS0105460, B799_RS0107930, PYW33_RS03755, PYW33_RS15030, B799_RS0104855, WP_004278811.1, B799_RS0101340, B799_RS0105125, WP_004281959.1, B799_RS0117065, WP_004281843.1, PYW33_RS03875, WP_005222137.1, B799_RS0107035, B799_RS0101015, B799_RS0114510, PYW33_RS15375, WP_004281844.1, WP_005268172.1, WP_005267611.1, B799_RS0100640, WP_005102997.1, B799_RS0107455, B799_RS0115530, B799_RS0104725, B799_RS0104980, B799_RS0103120, B799_RS0104735, B799_RS0104730